# Purine metabolism - Helicobacter pylori oki112
KEGG pathway hpyc00230
Organism: Helicobacter pylori oki112 (Prokaryotes > Bacteria > Campylobacterota > Helicobacter)
The steps and any description are KEGG's general ones. This genome's genes are matched to them by orthology.
Class: Metabolism > Nucleotide metabolism

Guanine ribonucleotide biosynthesis, IMP => GDP,GTP (module M00050, complete in this genome):
1) IMP => Xanthosine 5'-phosphate. IMP + NAD+ + H2O <=> Xanthosine 5'-phosphate + NADH + H+ (R01130, EC 1.1.1.205). Catalysed by IMP dehydrogenase: HPOKI112_02875.
2) Xanthosine 5'-phosphate => GMP. ATP + Xanthosine 5'-phosphate + Ammonia <=> AMP + Diphosphate + GMP (R01230, EC 6.3.5.2). Catalysed by GMP synthase (glutamine-hydrolysing): HPOKI112_05525. Alternatively: ATP + Xanthosine 5'-phosphate + L-Glutamine + H2O <=> AMP + Diphosphate + GMP + L-Glutamate (R01231, EC 6.3.5.2). Catalysed by GMP synthase (glutamine-hydrolysing): HPOKI112_05525.
3) GMP <=> GDP. ATP + GMP <=> ADP + GDP (R00332, EC 2.7.4.8). Catalysed by guanylate kinase: HPOKI112_01895.
4) GDP <=> GTP. ATP + GDP <=> ADP + GTP (R00330, EC 2.7.4.6). Catalysed by nucleoside-diphosphate kinase: ndk (HPOKI112_01280).

Adenine ribonucleotide biosynthesis, IMP => ADP,ATP (module M00049, complete in this genome):
1) IMP => N6-(1,2-Dicarboxyethyl)-AMP. GTP + IMP + L-Aspartate <=> GDP + Orthophosphate + N6-(1,2-Dicarboxyethyl)-AMP (R01135, EC 6.3.4.4). Catalysed by adenylosuccinate synthase: HPOKI112_01575.
2) N6-(1,2-Dicarboxyethyl)-AMP => AMP. N6-(1,2-Dicarboxyethyl)-AMP <=> Fumarate + AMP (R01083, EC 4.3.2.2). Catalysed by adenylosuccinate lyase: HPOKI112_05875.
3) AMP <=> ADP. ATP + AMP <=> 2 ADP (R00127, EC 2.7.4.3). Catalysed by adenylate kinase: HPOKI112_03960.
4) ADP <=> ATP. ATP + NDP <=> ADP + Nucleoside triphosphate (R00331, EC 2.7.4.6). Catalysed by nucleoside-diphosphate kinase: ndk.

Deoxyribonucleotide biosynthesis, ADP/GDP/CDP/UDP => dATP/dGTP/dCTP/dUTP (module M00053, complete in this genome):
1) ADP => dADP. dADP + Thioredoxin disulfide + H2O <=> Thioredoxin + ADP (R02017, EC 1.17.4.1). Catalysed by ribonucleoside-diphosphate reductase alpha chain: HPOKI112_03655; ribonucleoside-diphosphate reductase beta chain: HPOKI112_05750.
2) dADP <=> dATP. ATP + dADP <=> ADP + dATP (R01137, EC 2.7.4.6). Catalysed by nucleoside-diphosphate kinase: ndk.
3) New starting compound: GDP => dGDP. dGDP + Thioredoxin disulfide + H2O <=> GDP + Thioredoxin (R02019, EC 1.17.4.1). Catalysed by ribonucleoside-diphosphate reductase alpha chain: HPOKI112_03655; ribonucleoside-diphosphate reductase beta chain: HPOKI112_05750.
4) dGDP <=> dGTP. ATP + dGDP <=> ADP + dGTP (R01857, EC 2.7.4.6). Catalysed by nucleoside-diphosphate kinase: ndk.
5) New starting compound: CDP => dCDP. dCDP + Thioredoxin disulfide + H2O <=> Thioredoxin + CDP (R02024, EC 1.17.4.1). Catalysed by ribonucleoside-diphosphate reductase alpha chain: HPOKI112_03655; ribonucleoside-diphosphate reductase beta chain: HPOKI112_05750.
6) dCDP => dCTP. ATP + dCDP <=> ADP + dCTP (R02326, EC 2.7.4.6). Catalysed by nucleoside-diphosphate kinase: ndk.
7) New starting compound: UDP => dUDP. dUDP + Thioredoxin disulfide + H2O <=> Thioredoxin + UDP (R02018, EC 1.17.4.1). Catalysed by ribonucleoside-diphosphate reductase alpha chain: HPOKI112_03655; ribonucleoside-diphosphate reductase beta chain: HPOKI112_05750.
8) dUDP => dUTP. ATP + dUDP <=> ADP + dUTP (R02331, EC 2.7.4.6). Catalysed by nucleoside-diphosphate kinase: ndk.

Guanine ribonucleotide degradation, GMP => Urate (module M00959, partly present):
1) GMP => Guanosine. GMP + H2O <=> Guanosine + Orthophosphate (R01227, EC 3.1.3.5). Catalysed by 5'/3'-nucleotidase: HPOKI112_04895.
2) Guanosine <=> Guanine. Guanosine + Orthophosphate <=> Guanine + alpha-D-Ribose 1-phosphate (R02147, EC 2.4.2.1). Catalysed by purine-nucleoside phosphorylase: deoD (HPOKI112_06230).
3) Guanine => Xanthine. Reaction R01676. No gene is listed for this step.
4) Xanthine => Urate. Reaction R02103 or R02107. No gene is listed for this step.

Further reactions:
* 5-Phosphoribosylamine => 5'-Phosphoribosylglycinamide. ATP + 5-Phosphoribosylamine + Glycine <=> ADP + Orthophosphate + 5'-Phosphoribosylglycinamide (R04144, EC 6.3.4.13). Catalysed by phosphoribosylamine---glycine ligase: HPOKI112_06460.
* 1-(5'-Phosphoribosyl)-5-amino-4-(N-succinocarboxamide)-imidazole <=> 1-(5'-Phosphoribosyl)-5-amino-4-imidazolecarboxamide. 1-(5'-Phosphoribosyl)-5-amino-4-(N-succinocarboxamide)-imidazole <=> Fumarate + 1-(5'-Phosphoribosyl)-5-amino-4-imidazolecarboxamide (R04559, EC 4.3.2.2). Catalysed by adenylosuccinate lyase: HPOKI112_05875.
* IMP => Inosine. IMP + H2O <=> Inosine + Orthophosphate (R01126, EC 3.1.3.5). Catalysed by 5'/3'-nucleotidase: HPOKI112_04895.
* AMP => Adenosine. AMP + H2O <=> Adenosine + Orthophosphate (R00183, EC 3.1.3.5). Catalysed by 5'/3'-nucleotidase: HPOKI112_04895.
* Inosine <=> Hypoxanthine. Inosine + Orthophosphate <=> Hypoxanthine + alpha-D-Ribose 1-phosphate (R01863, EC 2.4.2.1). Catalysed by purine-nucleoside phosphorylase: deoD.
* D-Ribose 5-phosphate => 5-Phospho-alpha-D-ribose 1-diphosphate. ATP + D-Ribose 5-phosphate <=> AMP + 5-Phospho-alpha-D-ribose 1-diphosphate (R01049, EC 2.7.6.1). Catalysed by ribose-phosphate pyrophosphokinase: HPOKI112_03335.
* 1-(5'-Phosphoribosyl)-5-amino-4-imidazolecarboxamide <=> 5-Amino-4-imidazolecarboxyamide. 1-(5'-Phosphoribosyl)-5-amino-4-imidazolecarboxamide + Diphosphate <=> 5-Amino-4-imidazolecarboxyamide + 5-Phospho-alpha-D-ribose 1-diphosphate (R04378, EC 2.4.2.7). Catalysed by adenine phosphoribosyltransferase: HPOKI112_04185.
* Adenine <=> Deoxyadenosine. Deoxyadenosine + Orthophosphate <=> Adenine + 2-Deoxy-D-ribose 1-phosphate (R02557, EC 2.4.2.1). Catalysed by purine-nucleoside phosphorylase: deoD.
* dAMP <=> dADP. ATP + dAMP <=> ADP + dADP (R01547, EC 2.7.4.3). Catalysed by adenylate kinase: HPOKI112_03960.
* dAMP <=> Deoxyadenosine. dAMP + H2O <=> Deoxyadenosine + Orthophosphate (R02088, EC 3.1.3.5). Catalysed by 5'/3'-nucleotidase: HPOKI112_04895.
* Deoxyinosine <=> Hypoxanthine. Deoxyinosine + Orthophosphate <=> Hypoxanthine + 2-Deoxy-D-ribose 1-phosphate (R02748, EC 2.4.2.1). Catalysed by purine-nucleoside phosphorylase: deoD.
* AMP <=> Adenine. AMP + Diphosphate <=> Adenine + 5-Phospho-alpha-D-ribose 1-diphosphate (R00190, EC 2.4.2.7). Catalysed by adenine phosphoribosyltransferase: HPOKI112_04185.
* Adenosine <=> Adenine. Adenosine + Orthophosphate <=> Adenine + alpha-D-Ribose 1-phosphate (R01561, EC 2.4.2.1). Catalysed by purine-nucleoside phosphorylase: deoD.
* Xanthine => Xanthosine 5'-phosphate. Xanthosine 5'-phosphate + Diphosphate <=> Xanthine + 5-Phospho-alpha-D-ribose 1-diphosphate (R02142, EC 2.4.2.22). Catalysed by xanthine phosphoribosyltransferase: HPOKI112_03370.
* Xanthosine 5'-phosphate => Xanthosine. Xanthosine 5'-phosphate + H2O <=> Xanthosine + Orthophosphate (R02719, EC 3.1.3.5). Catalysed by 5'/3'-nucleotidase: HPOKI112_04895.
* Xanthosine <=> Xanthine. Xanthosine + Orthophosphate <=> Xanthine + alpha-D-Ribose 1-phosphate (R02297, EC 2.4.2.1). Catalysed by purine-nucleoside phosphorylase: deoD.
* Urea => HCO3- + Ammonia. Urea + 2 H2O <=> HCO3- + 2 Ammonia (R13420, EC 3.5.1.5). Catalysed by urease subunit alpha: HPOKI112_00620; urease subunit gamma/beta: HPOKI112_00625.
* ADP => P1,P4-Bis(5'-adenosyl)tetraphosphate. ADP + ATP <=> Orthophosphate + P1,P4-Bis(5'-adenosyl)tetraphosphate (R00126, EC 2.7.7.53). Catalysed by ATP adenylyltransferase: HPOKI112_03340.
* GMP => IMP. IMP + Ammonia + NADP+ <=> GMP + NADPH + H+ (R01134, EC 1.7.1.7). Catalysed by GMP reductase: HPOKI112_02755.
* Guanine => GMP. GMP + Diphosphate <=> Guanine + 5-Phospho-alpha-D-ribose 1-diphosphate (R01229, EC 2.4.2.22). Catalysed by xanthine phosphoribosyltransferase: HPOKI112_03370.
* dGMP <=> Deoxyguanosine. dGMP + H2O <=> Deoxyguanosine + Orthophosphate (R01968, EC 3.1.3.5). Catalysed by 5'/3'-nucleotidase: HPOKI112_04895.
* dGMP <=> dGDP. ATP + dGMP <=> ADP + dGDP (R02090, EC 2.7.4.8). Catalysed by guanylate kinase: HPOKI112_01895.
* N6-Succino-2-amino-2'-deoxyadenylate => dZMP. N6-Succino-2-amino-2'-deoxyadenylate <=> dZMP + Fumarate (R12851, EC 4.3.2.2). Catalysed by adenylosuccinate lyase: HPOKI112_05875.
* dZMP => dZDP. dZMP + ATP <=> dZDP + ADP (R12852, EC 2.7.4.8). Catalysed by guanylate kinase: HPOKI112_01895.
* dZDP => dZTP. dZDP + ATP <=> dZTP + ADP (R12853, EC 2.7.4.6). Catalysed by nucleoside-diphosphate kinase: ndk.
* Deoxyguanosine <=> Guanine. Deoxyguanosine + Orthophosphate <=> Guanine + 2-Deoxy-D-ribose 1-phosphate (R01969, EC 2.4.2.1). Catalysed by purine-nucleoside phosphorylase: deoD.
* GTP => Guanosine 3'-diphosphate 5'-triphosphate. ATP + GTP <=> AMP + Guanosine 3'-diphosphate 5'-triphosphate (R00429, EC 2.7.6.5). Catalysed by GTP diphosphokinase / guanosine-3',5'-bis(diphosphate) 3'-diphosphatase: HPOKI112_03155.
* Guanosine 3'-diphosphate 5'-triphosphate <=> Guanosine 3',5'-bis(diphosphate). Guanosine 3'-diphosphate 5'-triphosphate + H2O <=> Guanosine 3',5'-bis(diphosphate) + Orthophosphate (R03409, EC 3.6.1.11, 3.6.1.40). Catalysed by exopolyphosphatase / guanosine-5'-triphosphate,3'-diphosphate pyrophosphatase: HPOKI112_01680.
* Guanosine 3',5'-bis(diphosphate) <=> GDP. Guanosine 3',5'-bis(diphosphate) + H2O <=> GDP + Diphosphate (R00336, EC 3.1.7.2). Catalysed by GTP diphosphokinase / guanosine-3',5'-bis(diphosphate) 3'-diphosphatase: HPOKI112_03155.
* IDP <=> ITP. ATP + IDP <=> ADP + ITP (R00722, EC 2.7.4.6). Catalysed by nucleoside-diphosphate kinase: ndk.
* alpha-D-Ribose 1-phosphate <=> D-Ribose 5-phosphate (R01057, EC 5.4.2.2, 5.4.2.7). Catalysed by phosphopentomutase: HPOKI112_06235; phosphomannomutase / phosphoglucomutase: HPOKI112_06775.
* dIDP <=> dITP. ATP + dIDP <=> ADP + dITP (R03530, EC 2.7.4.6). Catalysed by nucleoside-diphosphate kinase: ndk.
* 2',3'-Cyclic AMP => 3'-AMP. 2',3'-Cyclic AMP + H2O <=> 3'-AMP (R03537, EC 3.1.4.16). Catalysed by 2',3'-cyclic-nucleotide 2'-phosphodiesterase / 3'-nucleotidase: HPOKI112_00810.
* 3'-AMP => Adenosine. 3'-AMP + H2O <=> Adenosine + Orthophosphate (R01562, EC 3.1.3.6). Catalysed by 2',3'-cyclic-nucleotide 2'-phosphodiesterase / 3'-nucleotidase: HPOKI112_00810; 5'/3'-nucleotidase: HPOKI112_04895.
* 2',3'-Cyclic GMP => Guanosine 3'-phosphate. 2',3'-Cyclic GMP + H2O <=> Guanosine 3'-phosphate (R05135, EC 3.1.4.16). Catalysed by 2',3'-cyclic-nucleotide 2'-phosphodiesterase / 3'-nucleotidase: HPOKI112_00810.
* Guanosine 3'-phosphate => Guanosine. Guanosine 3'-phosphate + H2O <=> Guanosine + Orthophosphate (R02148, EC 3.1.3.6). Catalysed by 2',3'-cyclic-nucleotide 2'-phosphodiesterase / 3'-nucleotidase: HPOKI112_00810; 5'/3'-nucleotidase: HPOKI112_04895.
* Adenylyl sulfate => P1,P4-Bis(5'-adenosyl)tetraphosphate. Adenylyl sulfate + ATP <=> Sulfate + P1,P4-Bis(5'-adenosyl)tetraphosphate (R01618, EC 2.7.7.53). Catalysed by ATP adenylyltransferase: HPOKI112_03340.

Modules complete in this genome:
* Adenine ribonucleotide biosynthesis, IMP => ADP,ATP (M00049)
* Guanine ribonucleotide biosynthesis, IMP => GDP,GTP (M00050)
* Deoxyribonucleotide biosynthesis, ADP/GDP/CDP/UDP => dATP/dGTP/dCTP/dUTP (M00053)
* PRPP biosynthesis, ribose-5P => PRPP (M00005)
